BiGGr 562_46750: Cofactor and Prosthetic Group Biosynthesis (part 1 of 2)
Organism: Escherichia coli (genome 562.46750)
221 reactions and 187 genes.
The model file names no subsystems; reactions are grouped by the subsystem or pathway that their identifiers have in BiGG, VMH, KEGG or MetaCyc, so a group may be only a fragment of its pathway.

1. 3,4-Dihydroxy-2-butanone-4-phosphate synthase, EC 4.1.99.12
   D-ribulose 5-phosphate(2-) => (2S)-2-hydroxy-3-oxobutyl phosphate(2-) + formate + hydron  (cytosol)
   Genes: HAKCLJGL_00767

2. riboflavin synthase
   5-amino-6-(D-ribitylamino)uracil + (2S)-2-hydroxy-3-oxobutyl phosphate(2-) => 6,7-dimethyl-8-(1-D-ribityl)lumazine + 2 H2O + phosphate  (cytosol)
   Genes: HAKCLJGL_04210

3. riboflavin synthase, EC 2.5.1.9
   2 6,7-dimethyl-8-(1-D-ribityl)lumazine => 5-amino-6-(D-ribitylamino)uracil + riboflavin  (cytosol)
   Genes: HAKCLJGL_02340

4. Riboflavin kinase
   ATP(4-) + riboflavin => FMN + ADP(3-) + hydron  (cytosol)
   Genes: HAKCLJGL_04650

5. Acid phosphatase (FMN)
   FMN + H2O => phosphate + riboflavin  (cytosol)
   Genes: HAKCLJGL_05271 or HAKCLJGL_04178 or HAKCLJGL_03742

6. flavin reductase, EC 1.5.1.30, 1.5.1.41
   hydron + NADPH(4-) + riboflavin => NADP(3-) + 1,5-dihydroriboflavin  (cytosol)
   Genes: HAKCLJGL_05240 or (HAKCLJGL_01071 and HAKCLJGL_01072)

7. glutathione oxidoreductase, EC 1.8.1.7
   glutathione disulfide(2-) + hydron + NADPH(4-) <=> 2 glutathionate(1-) + NADP(3-)  (cytosol)
   Genes: HAKCLJGL_00310

8. formaldehyde glutathione ligase (spontaneous), EC 4.4.1.22
   formaldehyde + glutathionate(1-) <=> S-(hydroxymethyl)glutathione(1-)  (cytosol)
   Genes: none (spontaneous)

9. formaldehyde dehydrogenase, EC 1.1.1, 1.1.1.284
   S-(hydroxymethyl)glutathione(1-) + NAD(1-) <=> S-formylglutathionate(1-) + hydron + NADH(2-)  (cytosol)
   Genes: HAKCLJGL_04269

10. S-Formylglutathione hydralase, EC 3.1.2.12
   S-formylglutathionate(1-) + H2O => formate + glutathionate(1-) + hydron  (cytosol)
   Genes: HAKCLJGL_01671 or HAKCLJGL_04270

11. 5-amino-6-(5-phosphoribosylamino)uracil reductase, EC 1.1.1.193
   5-amino-6-(5-phospho-D-ribosylamino)uracil(2-) + hydron + NADPH(4-) => 5-amino-6-(5-phosphoribitylamino)uracil(2-) + NADP(3-)  (cytosol)
   Genes: HAKCLJGL_04211

12. pyrimidine phosphatase, EC 3.1.3.-, 3.1.3.104
   5-amino-6-(5-phosphoribitylamino)uracil(2-) + H2O => 5-amino-6-(D-ribitylamino)uracil + phosphate  (cytosol)
   Genes: HAKCLJGL_03742 or HAKCLJGL_05271

13. NADP phosphatase, EC 3.1.3.-, 3.1.3.1, 3.1.3.2
   H2O + NADP(3-) => NAD(1-) + phosphate  (cytosol)

14. Sirohydrochlorin dehydrogenase (NAD)
   NAD(1-) + precorrin-2(7-) => Sirohydrochlorin + hydron + NADH(2-)  (cytosol)
   Genes: HAKCLJGL_00464

15. Sirohydrochlorin ferrochelatase
   Sirohydrochlorin + iron(2+) => 3 hydron + siroheme(8-)  (cytosol)
   Genes: HAKCLJGL_00464

16. coproporphyrinogen oxidase (O2 required), EC 1.3.3.3
   coproporphyrinogen III(4-) + 2 hydron + dioxygen => 2 CO2 + 2 H2O + protoporphyrinogen(2-)  (cytosol)
   Genes: HAKCLJGL_01397

17. protoporphyrinogen oxidase (aerobic), EC 1.3.3.4
   1.5 dioxygen + protoporphyrinogen(2-) => 3 H2O + protoporphyrinate  (cytosol)
   Genes: HAKCLJGL_05234

18. Ferrochelatase, EC 4.99.1.1
   iron(2+) + protoporphyrinate => 2 hydron + ferroheme b(2-)  (cytosol)
   Genes: HAKCLJGL_04150 or HAKCLJGL_01402 or HAKCLJGL_03404

19. uroporphyrinogen decarboxylase (uroporphyrinogen III), EC 4.1.1.37
   4 hydron + uroporphyrinogen III(8-) => 4 CO2 + coproporphyrinogen III(4-)  (cytosol)
   Genes: HAKCLJGL_05072

20. Oxygen Independent coproporphyrinogen-III oxidase, EC 1.3.98.3, 1.3.99.22
   2 (S)-S-adenosyl-L-methionine + coproporphyrinogen III(4-) => 2 CO2 + 2 5'-deoxyadenosine + 2 L-methionine + protoporphyrinogen(2-)  (cytosol)
   Genes: HAKCLJGL_05217

21. 5'-deoxyadenosine nuclosidase
   5'-deoxyadenosine + H2O => 5-deoxy-D-ribose + adenine  (cytosol)
   Genes: HAKCLJGL_04517

22. protoporphyrinogen oxidase (anaerobic), EC 1.3.3.4
   3 fumarate(2-) + protoporphyrinogen(2-) => protoporphyrinate + 3 succinate(2-)  (cytosol)
   Genes: HAKCLJGL_05234

23. thiamine-phosphate diphosphorylase, EC 2.5.1.3
   4-amino-2-methyl-5-diphosphonatooxymethylpyrimidine(3-) + 4-methyl-5-(2-phosphonatooxyethyl)thiazole(2-) + hydron => diphosphate(3-) + thiamine(1+) monophosphate(2-)  (cytosol)
   Genes: HAKCLJGL_05076

24. (L-seryl)adenylate synthase
   ATP(4-) + hydron + L-serine <=> diphosphate(3-) + L-seryl-AMP  (cytosol)
   Genes: HAKCLJGL_04052

25. enterochelin synthase
   3 2,3-dihydroxybenzoyl 5'-adenylate(1-) + 3 L-seryl-AMP => 6 adenosine 5'-monophosphate(2-) + enterobactin + 9 hydron  (cytosol)
   Genes: HAKCLJGL_04056

26. phosphopantothenoylcysteine decarboxylase, EC 4.1.1.36
   N-[(R)-4-phosphonatopantothenoyl]-L-cysteinate(3-) + hydron => CO2 + D-pantetheine 4'-phosphate(2-)  (cytosol)
   Genes: HAKCLJGL_00160

27. pantetheine-phosphate adenylyltransferase, EC 2.7.7.3
   ATP(4-) + hydron + D-pantetheine 4'-phosphate(2-) => 3'-dephospho-CoA(2-) + diphosphate(3-)  (cytosol)
   Genes: HAKCLJGL_00165

28. dephospho-CoA kinase, EC 2.7.1.24
   ATP(4-) + 3'-dephospho-CoA(2-) => ADP(3-) + coenzyme A(4-) + hydron  (cytosol)
   Genes: HAKCLJGL_04572

29. ThDP adenylyl transferase, EC 2.7.7
   ADP(3-) + hydron + thiamine(1+) diphosphate(3-) => adenosine thiamine triphosphate(2-) + phosphate  (cytosol)

30. Acyl-carrier protein synthase
   Apoprotein + coenzyme A(4-) => Acyl carrier protein + hydron + adenosine 3',5'-bismonophosphate(4-)  (cytosol)
   Genes: HAKCLJGL_01271 or HAKCLJGL_00341

31. FMN adenylyltransferase
   FMN + ATP(4-) + hydron => FAD + diphosphate(3-)  (cytosol)
   Genes: HAKCLJGL_04650

32. nicotinamide-nucleotide adenylyltransferase, EC 2.7.7.1, 2.7.7.18
   ATP(4-) + hydron + NMN(-) => NAD(1-) + diphosphate(3-)  (cytosol)
   Genes: HAKCLJGL_04687 or HAKCLJGL_03999

33. NAD diphosphatase, EC 3.6.1.22, 3.6.1.9
   H2O + NAD(1-) => adenosine 5'-monophosphate(2-) + 2 hydron + NMN(-)  (cytosol)
   Genes: HAKCLJGL_05073 or HAKCLJGL_01421

34. 2,3-dihydro-2,3-dihydroxybenzoate dehydrogenase, EC 1.3.1.28
   2,3-dihydroxy-2,3-dihydrobenzoate + NAD(1-) <=> 2,3-dihydroxybenzoate + hydron + NADH(2-)  (cytosol)
   Genes: HAKCLJGL_04042

35. 2,3-dihydroxybenzoate adenylate synthase, EC 2.7.7.58
   2,3-dihydroxybenzoate + ATP(4-) + hydron => 2,3-dihydroxybenzoyl 5'-adenylate(1-) + diphosphate(3-)  (cytosol)
   Genes: HAKCLJGL_04044

36. Glutamyl-tRNA reductase
   L-Glutamyl-tRNA(Glu) + hydron + NADPH(4-) => TRNA (Glu) + (S)-4-amino-5-oxopentanoic acid + NADP(3-)  (cytosol)
   Genes: HAKCLJGL_02989

37. glutamate-1-semialdehyde aminotransferase, EC 5.4.3.8
   (S)-4-amino-5-oxopentanoic acid <=> 5-aminolevulinic acid  (cytosol)
   Genes: HAKCLJGL_04522

38. porphobilinogen synthase, EC 4.2.1.24
   2 5-aminolevulinic acid => 2 H2O + hydron + porphobilinogen(1-)  (cytosol)
   Genes: HAKCLJGL_04256

39. 1-deoxy-D-xylulose 5-phosphate synthase, EC 2.2.1.7
   glyceraldehyde 3-phosphate(2-) + hydron + pyruvate => CO2 + 1-deoxy-D-xylulose 5-phosphate(2-)  (cytosol)
   Genes: HAKCLJGL_04204

40. 1-deoxy-D-xylulose reductoisomerase, EC 1.1.1.267
   1-deoxy-D-xylulose 5-phosphate(2-) + hydron + NADPH(4-) => 2-C-methyl-D-erythritol 4-phosphate(2-) + NADP(3-)  (cytosol)
   Genes: HAKCLJGL_04505

41. 2-C-methyl-D-erythritol 4-phosphate cytidylyltransferase, EC 2.7.7.60
   2-C-methyl-D-erythritol 4-phosphate(2-) + CTP(4-) + hydron => 4-CDP-2-C-methyl-D-erythritol(2-) + diphosphate(3-)  (cytosol)
   Genes: HAKCLJGL_01089

42. 4-(cytidine 5'-diphospho)-2-C-methyl-D-erythritol kinase, EC 2.7.1.148
   4-CDP-2-C-methyl-D-erythritol(2-) + ATP(4-) => 4-CDP-2-C-methyl-D-erythritol 2-phosphate(4-) + ADP(3-) + hydron  (cytosol)
   Genes: HAKCLJGL_02991

43. 2-C-methyl-D-erythritol 2,4-cyclodiphosphate synthase, EC 4.6.1.12
   4-CDP-2-C-methyl-D-erythritol 2-phosphate(4-) => 2-C-methyl-D-erythritol 2,4-cyclic diphosphate(2-) + cytidine 5'-monophosphate(2-)  (cytosol)
   Genes: HAKCLJGL_01090

44. 2C-methyl-D-erythritol 2,4 cyclodiphosphate dehydratase
   2-C-methyl-D-erythritol 2,4-cyclic diphosphate(2-) + 2 Flavodoxin reduced + hydron => 2 Flavodoxin semi oxidized + (2E)-4-hydroxy-3-methylbut-2-enyl diphosphate(3-) + H2O  (cytosol)
   Genes: (HAKCLJGL_01324 and HAKCLJGL_00915) or (HAKCLJGL_01324 and HAKCLJGL_03956)

45. 1-hydroxy-2-methyl-2-(E)-butenyl 4-diphosphate reductase (dmpp), EC 1.17.1.2
   (2E)-4-hydroxy-3-methylbut-2-enyl diphosphate(3-) + hydron + NADH(2-) => prenyl diphosphate(3-) + H2O + NAD(1-)  (cytosol)
   Genes: HAKCLJGL_04646

46. dimethylallyltranstransferase, EC 2.5.1.1
   prenyl diphosphate(3-) + isopentenyl diphosphate(3-) => geranyl diphosphate(3-) + diphosphate(3-)  (cytosol)
   Genes: HAKCLJGL_04203

47. geranyltranstransferase, EC 2.5.1.10
   geranyl diphosphate(3-) + isopentenyl diphosphate(3-) => 2-trans,6-trans-farnesyl diphosphate(3-) + diphosphate(3-)  (cytosol)
   Genes: HAKCLJGL_04203

48. Undecaprenyl diphosphate synthase, EC 2.5.1, 2.5.1.31, 2.5.1.
   2-trans,6-trans-farnesyl diphosphate(3-) + 8 isopentenyl diphosphate(3-) => 8 diphosphate(3-) + ditrans,polycis-undecaprenyl diphosphate(3-)  (cytosol)
   Genes: HAKCLJGL_04504

49. Heme O synthase
   2-trans,6-trans-farnesyl diphosphate(3-) + H2O + ferroheme b(2-) => ferroheme o(2-) + diphosphate(3-)  (cytosol)
   Genes: HAKCLJGL_04196

50. Octaprenyl pyrophosphate synthase, EC 2.5.1.90
   2-trans,6-trans-farnesyl diphosphate(3-) + 5 isopentenyl diphosphate(3-) => all-trans-octaprenyl diphosphate(3-) + 5 diphosphate(3-)  (cytosol)
   Genes: HAKCLJGL_00626

51. Hydroxybenzoate octaprenyltransferase, EC 2.5.1.39
   4-hydroxybenzoate + all-trans-octaprenyl diphosphate(3-) => 4-hydroxy-3-octaprenylbenzoate + diphosphate(3-)  (cytosol)
   Genes: HAKCLJGL_05021

52. Octaprenyl-hydroxybenzoate decarboxylase, EC 4.1.1.98
   4-hydroxy-3-octaprenylbenzoate + hydron => 2-octaprenylphenol + CO2  (cytosol)
   Genes: HAKCLJGL_01097 and HAKCLJGL_01517

53. 2-Octaprenylphenol hydroxylase (anaerobic)
   2-octaprenylphenol + 2 ATP(4-) + 3 H2O + NAD(1-) => 3-(all-trans-octaprenyl)benzene-1,2-diol + 2 ADP(3-) + 3 hydron + NADH(2-) + 2 phosphate  (cytosol)

54. 2-octaprenyl-6-hydroxyphenol methylase, EC 2.1.1.222
   3-(all-trans-octaprenyl)benzene-1,2-diol + (S)-S-adenosyl-L-methionine => 2-methoxy-6-(all-trans-octaprenyl)phenol + S-adenosyl-L-homocysteine zwitterion + hydron  (cytosol)
   Genes: HAKCLJGL_01599

55. 2-octaprenyl-6-methoxyphenol hydroxylase (NADPH)
   2-methoxy-6-(all-trans-octaprenyl)phenol + hydron + NADPH(4-) + dioxygen => 6-methoxy-2-octaprenylhydroquinone + H2O + NADP(3-)  (cytosol)
   Genes: HAKCLJGL_00904

56. 2-Octaprenyl-6-methoxy-benzoquinol methylase, EC 2.1.1.201
   6-methoxy-2-octaprenylhydroquinone + (S)-S-adenosyl-L-methionine => 5-methoxy-2-methyl-3-octaprenylhydroquinone + S-adenosyl-L-homocysteine zwitterion + hydron  (cytosol)
   Genes: HAKCLJGL_05249

57. 2-Octaprenyl-3-methyl-6-methoxy-1,4-benzoquinol hydroxylase (anaerobic)
   5-methoxy-2-methyl-3-octaprenylhydroquinone + 2 ATP(4-) + 3 H2O + NAD(1-) => 3-demethylubiquinol-8 + 2 ADP(3-) + 3 hydron + NADH(2-) + 2 phosphate  (cytosol)

58. 3-Dimethylubiquinonol 3-methyltransferase, EC 2.1.1.64
   3-demethylubiquinol-8 + (S)-S-adenosyl-L-methionine => S-adenosyl-L-homocysteine zwitterion + hydron + ubiquinol-8  (cytosol)
   Genes: HAKCLJGL_01599

59. nicotinate-nucleotide diphosphorylase (carboxylating), EC 2.4.2.19
   2 hydron + 5-O-phosphonato-alpha-D-ribofuranosyl diphosphate(5-) + quinolinate(2-) => CO2 + nicotinate D-ribonucleotide(2-) + diphosphate(3-)  (cytosol)
   Genes: HAKCLJGL_04567

60. Nicotinate-nucleotide dimethylbenzimidazole phosphoribosyltransferase, EC 2.4.2.21
   5,6-dimethylbenzimidazole + nicotinate D-ribonucleotide(2-) => alpha-ribazole 5'-phosphate(2-) + hydron + nicotinate  (cytosol)
   Genes: HAKCLJGL_01922

61. alpha-ribazole 5-phosphate phosphatase, EC 3.1.3.73
   alpha-ribazole 5'-phosphate(2-) + H2O => phosphate + alpha-ribazole  (cytosol)
   Genes: HAKCLJGL_04000

62. Adenosylcobalamin 5'-phosphate synthase, EC 2.7.8.26
   adenosylcobinamide guanosyl diphosphate(1-) + alpha-ribazole => cobamamide + guanosine 5'-monophosphate(2-) + hydron  (cytosol)
   Genes: HAKCLJGL_01921

63. cob(I)alamin adenosyltransferase, EC 2.5.1.17
   ATP(4-) + cob(I)alamin(1-) + hydron <=> cobamamide + triphosphate(4-)  (cytosol)
   Genes: HAKCLJGL_02510

64. Cobinamide adenyltransferase, EC 2.5.1.17
   ATP(4-) + cobinamide + hydron <=> adenosylcobinamide + triphosphate(4-)  (cytosol)
   Genes: HAKCLJGL_02510

65. Adenosyl cobinamide kinase, EC 2.7.1.156
   adenosylcobinamide + ATP(4-) => adenosylcobinamide phosphate(1-) + ADP(3-) + hydron  (cytosol)
   Genes: HAKCLJGL_01920

66. Adenosyl cobinamide phosphate guanyltransferase, EC 2.7.7.62
   adenosylcobinamide phosphate(1-) + GTP(4-) + hydron => adenosylcobinamide guanosyl diphosphate(1-) + diphosphate(3-)  (cytosol)
   Genes: HAKCLJGL_01920

67. FAD reductase
   FAD + hydron + NADH(2-) => FADH2(2-) + NAD(1-)  (cytosol)
   Genes: HAKCLJGL_05240

68. Fe(III) reduction
   FADH2(2-) + 2 iron(3+) => FAD + 2 iron(2+) + 2 hydron  (cytosol)
   Genes: HAKCLJGL_05240

69. SUF [2Fe-2S] Synthesis
   SufBCD scaffold complex + 2 SufSE with bound sulfur + ATP(4-) + FADH2(2-) + 2 iron(2+) + H2O => FAD + SufBCD with bound [2Fe-2S] cluster + 2 SufSE sulfur acceptor complex + ADP(3-) + 7 hydron + phosphate  (cytosol)
   Genes: HAKCLJGL_02322 and HAKCLJGL_02319 and HAKCLJGL_02321 and HAKCLJGL_02320 and HAKCLJGL_02323

70. SUF [2Fe-2S] Transfer
   SufBCD with bound [2Fe-2S] cluster + 4 hydron => di-mu-sulfido-diiron(2+) + SufBCD scaffold complex  (cytosol)
   Genes: HAKCLJGL_02320 and HAKCLJGL_02321 and HAKCLJGL_02318 and HAKCLJGL_02319

71. Biotin synthase
   di-mu-sulfido-diiron(2+) + (S)-S-adenosyl-L-methionine + (4R,5S)-dethiobiotin(1-) => [2Fe-1S] desulfurated iron-sulfur cluster + biotinate + 5'-deoxyadenosine + hydron + L-methionine  (cytosol)
   Genes: HAKCLJGL_03815

72. SUF [2Fe-2S] regeneration
   [2Fe-1S] desulfurated iron-sulfur cluster + SufBCD scaffold complex + SufSE with bound sulfur + ATP(4-) + H2O => SufBCD with bound [2Fe-2S] cluster + SufSE sulfur acceptor complex + ADP(3-) + 5 hydron + phosphate  (cytosol)
   Genes: HAKCLJGL_02322 and HAKCLJGL_02323 and HAKCLJGL_02320 and HAKCLJGL_02321 and HAKCLJGL_02319

73. SUF [2Fe-2S] Synthesis II
   SufBCD with bound [2Fe-2S] cluster + 2 SufSE with bound sulfur + ATP(4-) + FADH2(2-) + 2 iron(2+) + H2O => FAD + SufBCD with two bound [2Fe-2S] clusters + 2 SufSE sulfur acceptor complex + ADP(3-) + 7 hydron + phosphate  (cytosol)
   Genes: HAKCLJGL_02322 and HAKCLJGL_02319 and HAKCLJGL_02321 and HAKCLJGL_02320 and HAKCLJGL_02323

74. SUF [4Fe-4S] Reduction
   SufBCD with two bound [2Fe-2S] clusters + FADH2(2-) + 2 hydron => FAD + SufBCD with bound [4Fe-4S] cluster  (cytosol)
   Genes: HAKCLJGL_02320 and HAKCLJGL_02321 and HAKCLJGL_02319

75. SUF [4Fe-4S] Transfer
   SufBCD with bound [4Fe-4S] cluster + 4 hydron => tetra-mu3-sulfido-tetrairon(2+) + SufBCD scaffold complex  (cytosol)
   Genes: HAKCLJGL_02320 and HAKCLJGL_02321 and HAKCLJGL_02318 and HAKCLJGL_02319

76. Lipoate synthase
   tetra-mu3-sulfido-tetrairon(2+) + Octanoate (protein bound) + 2 (S)-S-adenosyl-L-methionine + hydron + NAD(1-) => di-mu-sulfido-diiron(2+) + Lipoate (protein bound) + 2 5'-deoxyadenosine + 2 iron(2+) + 2 L-methionine + NADH(2-)  (cytosol)
   Genes: HAKCLJGL_04010

77. ISC [2Fe-2S] Synthesis
   2 IscS with bound sulfur + IscU scaffold protein + FADH2(2-) + 2 iron(2+) => FAD + 2 IscS sulfur acceptor protein + IscU with bound [2Fe-2S] cluster + 6 hydron  (cytosol)
   Genes: HAKCLJGL_01305 and HAKCLJGL_01306

78. ISC Cysteine desulfuration
   IscS sulfur acceptor protein + L-cysteine zwitterion => IscS with bound sulfur + L-alanine  (cytosol)
   Genes: HAKCLJGL_01305

79. MoaD sulfuration (nadh, assumed)
   IscS with bound sulfur + MoaD Protein with bound AMP + NADH(2-) => IscS sulfur acceptor protein + MoaD Protein with thiocarboxylate + adenosine 5'-monophosphate(2-) + NAD(1-)  (cytosol)
   Genes: HAKCLJGL_03806 and HAKCLJGL_01305

80. Molybdopterin synthase
   Cyclic pyranopterin monophosphate + 2 MoaD Protein with thiocarboxylate + copper(2+) => 2 MoaD Protein with carboxylate + Molybdopterin + 5 hydron  (cytosol)
   Genes: HAKCLJGL_03805 and HAKCLJGL_03806

81. Molybdopterin synthase sulfurylase
   MoaD Protein with carboxylate + ATP(4-) + hydron => MoaD Protein with bound AMP + diphosphate(3-)  (cytosol)
   Genes: HAKCLJGL_03763

82. Molybdopterin adenylyltransferase
   Molybdopterin + ATP(4-) + hydron => Adenylated molybdopterin + diphosphate(3-)  (cytosol)
   Genes: HAKCLJGL_04666

83. Bis-molybdenum cofactor synthase
   Molybdenum cofactor + Adenylated molybdopterin => Bis-molybdenum cofactor + adenosine 5'-monophosphate(2-) + copper(2+)  (cytosol)
   Genes: HAKCLJGL_03762

84. Bis-molybdopterin guanine dinucleotide synthase (single GDP)
   Bis-molybdenum cofactor + GTP(4-) + hydron => Bis-molybdopterin mono-guanine dinucleotide + diphosphate(3-)  (cytosol)
   Genes: HAKCLJGL_05227 or (HAKCLJGL_05227 and HAKCLJGL_05228)

85. Bis-molybdopterin guanine dinucleotide synthase
   Bis-molybdopterin mono-guanine dinucleotide + GTP(4-) + hydron => Bis-molybdopterin guanine dinucleotide + diphosphate(3-)  (cytosol)
   Genes: (HAKCLJGL_05227 and HAKCLJGL_05228) or HAKCLJGL_05227

86. Tungsten bispterin cofactor synthase
   Adenylated molybdopterin + Tungsten binding cofactor => Tungsten bispterin cofactor + adenosine 5'-monophosphate(2-) + copper(2+)  (cytosol)
   Genes: HAKCLJGL_03762

87. Tungsten bispterin guanine dinucleotide synthase (single GDP)
   Tungsten bispterin cofactor + GTP(4-) + hydron => Tungsten bispterin cofactor mono-guanine dinucleotide + diphosphate(3-)  (cytosol)
   Genes: (HAKCLJGL_05227 and HAKCLJGL_05228) or HAKCLJGL_05227

88. Tungsten bispterin guanine dinucleotide synthase
   Tungsten bispterin cofactor mono-guanine dinucleotide + GTP(4-) + hydron => Tungsten bispterin cofactor guanine dinucleotide + diphosphate(3-)  (cytosol)
   Genes: (HAKCLJGL_05227 and HAKCLJGL_05228) or HAKCLJGL_05227

89. Tungsten pterin cofactor synthase
   Adenylated molybdopterin + 2 hydron + tungstate => Tungsten binding cofactor + adenosine 5'-monophosphate(2-) + copper(2+) + H2O  (cytosol)
   Genes: HAKCLJGL_03762

90. Molybdenum cofactor synthase
   Adenylated molybdopterin + 2 hydron + molybdate => Molybdenum cofactor + adenosine 5'-monophosphate(2-) + copper(2+) + H2O  (cytosol)
   Genes: HAKCLJGL_03762

91. Molybdopterin guanine dinucleotide synthase
   Molybdenum cofactor + GTP(4-) + hydron => Molybdopterin guanine dinucleotide + diphosphate(3-)  (cytosol)
   Genes: (HAKCLJGL_05227 and HAKCLJGL_05228) or HAKCLJGL_05227

92. Molybdopterin cytidine dinucleotide synthase
   Molybdenum cofactor + CTP(4-) + hydron => Molybdopterin cytosine dinucleotide + diphosphate(3-)  (cytosol)
   Genes: HAKCLJGL_00933

93. 1-hydroxy-2-methyl-2-(E)-butenyl 4-diphosphate reductase (ipdp), EC 1.17.1.2
   (2E)-4-hydroxy-3-methylbut-2-enyl diphosphate(3-) + hydron + NADH(2-) => H2O + isopentenyl diphosphate(3-) + NAD(1-)  (cytosol)
   Genes: HAKCLJGL_04646

94. isopentenyl-diphosphate D-isomerase, EC 5.3.3.2
   isopentenyl diphosphate(3-) <=> prenyl diphosphate(3-)  (cytosol)
   Genes: HAKCLJGL_00921

95. NAD kinase, EC 2.7.1.23
   ATP(4-) + NAD(1-) => ADP(3-) + hydron + NADP(3-)  (cytosol)
   Genes: HAKCLJGL_01222

96. FMN reductase
   FMN + hydron + NADPH(4-) => FMNH2(2-) + NADP(3-)  (cytosol)
   Genes: HAKCLJGL_05240 or HAKCLJGL_03645 or (HAKCLJGL_01071 and HAKCLJGL_01072)

97. dihydrofolate reductase, EC 1.5.1.3
   dihydrofolate(2-) + hydron + NADPH(4-) <=> NADP(3-) + (6S)-5,6,7,8-tetrahydrofolate(2-)  (cytosol)
   Genes: HAKCLJGL_02401 or HAKCLJGL_04626

98. diaminohydroxyphosphoribosylaminopryrimidine deaminase (25drapp), EC 3.5.4.26
   2,5-diamino-6-(1-D-ribosylamino)pyrimidin-4(3H)-one 5'-phosphate(2-) + H2O + hydron => 5-amino-6-(5-phospho-D-ribosylamino)uracil(2-) + ammonium  (cytosol)
   Genes: HAKCLJGL_04211

99. aspartate 1-decarboxylase, EC 4.1.1.11, 4.1.1.15
   L-aspartate(1-) + hydron => beta-alanine + CO2  (cytosol)
   Genes: HAKCLJGL_04545

100. pantothenate synthase, EC 6.3.2.1
   beta-alanine + ATP(4-) + (R)-pantoate => adenosine 5'-monophosphate(2-) + hydron + (R)-pantothenate + diphosphate(3-)  (cytosol)
   Genes: HAKCLJGL_04543

101. Biotin sulfoxide reductase, EC 1.-.-.-
   biotinate sulfoxide(1-) + hydron + NADPH(4-) => biotinate + H2O + NADP(3-)  (cytosol)
   Genes: HAKCLJGL_00240

102. Biotin sulfoxide reductase
   biotinate sulfoxide(1-) + hydron + NADH(2-) => biotinate + H2O + NAD(1-)  (cytosol)
   Genes: HAKCLJGL_00240

103. NAD nucleosidase, EC 3.2.2.5, 3.2.2.6, 3.5.1.-
   H2O + NAD(1-) => ADP-D-ribose(2-) + hydron + nicotinamide  (cytosol)

104. Erythrose 4-phosphate dehydrogenase, EC 1.2.1.72
   D-erythrose 4-phosphate(2-) + H2O + NAD(1-) <=> 4-O-phosphonato-D-erythronate(3-) + 2 hydron + NADH(2-)  (cytosol)
   Genes: HAKCLJGL_00885 or HAKCLJGL_02221 or HAKCLJGL_02852

105. Erythronate 4-phosphate (4per) dehydrogenase, EC 1.1.1.290
   4-O-phosphonato-D-erythronate(3-) + NAD(1-) <=> hydron + NADH(2-) + (R)-3-hydroxy-2-oxo-4-(phosphonatoooxy)butanoate  (cytosol)
   Genes: HAKCLJGL_01508

106. 2-dehydropantoate 2-reductase, EC 1.1.1.169
   2-dehydropantoate + hydron + NADPH(4-) => NADP(3-) + (R)-pantoate  (cytosol)
   Genes: HAKCLJGL_04199 or HAKCLJGL_05311

107. flavin reductase (NAD), EC 1.5.1.36, 1.5.1.41
   hydron + NADH(2-) + riboflavin => NAD(1-) + 1,5-dihydroriboflavin  (cytosol)
   Genes: HAKCLJGL_05240

108. Pyridoxine 5'-phosphate synthase
   1-deoxy-D-xylulose 5-phosphate(2-) + NAD(1-) + 4-(phosphonatooxy)-L-threonine(2-) => CO2 + 2 H2O + hydron + NADH(2-) + pyridoxine 5'-phosphate(2-) + phosphate  (cytosol)
   Genes: HAKCLJGL_01270 and HAKCLJGL_04620

109. FMN reductase
   FMN + hydron + NADH(2-) => FMNH2(2-) + NAD(1-)  (cytosol)
   Genes: HAKCLJGL_03645 or HAKCLJGL_05240